glycolate and glyoxylate degradation I in an organism or community that the file does not name
Subsystem of filtered-Reactions.tbl (DriesClose/Validation-PaRMMoSaHN), a genome-scale metabolic model of an organism or community that the file does not name. It holds 3 reactions and 4 genes.

1. Glycolate oxidase (rxn08655_c0), EC 1.1.99.14
   Glycolate + Ubiquinone-8 -> Glyoxalate + Ubiquinol-8  (cytosol)
   Genes: HFBJIN_01675 or HFBJIN_14925

2. glyoxylate carboxy-lyase (dimerizing; tartronate-semialdehyde-forming) (rxn00010_c0), EC 4.1.1.47
   H+ + 2 Glyoxalate -> CO2 + Tartronate semialdehyde  (cytosol)
   Genes: HFBJIN_01280 or HFBJIN_13655

3. Glycolate:(FAD) 2-oxidoreductase (rxn11933_c0), EC 1.1.99.14
   H+ + FAD + Glycolate -> Glyoxalate + FADH2  (cytosol)
   Genes: HFBJIN_01675 or HFBJIN_14925

Genes: HFBJIN_01280, HFBJIN_13655, HFBJIN_01675, HFBJIN_14925